One subsystem of KBase model GCF_000953195.1, a genome-scale metabolic model of Acholeplasma oculi: 6 reactions and 10 genes.
The model file names no subsystems; reactions are grouped by the subsystem or pathway that their identifiers have in BiGG, VMH, KEGG or MetaCyc, so a group may be only a fragment of its pathway.

1. Cadmium-translocating P-type ATPase, EC 3.6.3.3, 3.6.3.46, 3.A.3.-.-
   H2O [cytosol] + ATP [cytosol] + Cd2+ [cytosol] => ADP [cytosol] + Phosphate [cytosol] + H+ [cytosol] + Cd2+ [extracellular space]
   Genes: VV22_RS04200 and VV22_RS01150 and VV22_RS02860 and VV22_RS01745 and VV22_RS04330

2. phosphate-transporting ATPase, EC 3.6.3.27, 3.A.1.7.-, 7.3.2.1
   H2O [cytosol] + ATP [cytosol] + Phosphate [extracellular space] <=> ADP [cytosol] + 2 Phosphate [cytosol] + H+ [cytosol]
   Genes: VV22_RS00485 and VV22_RS00490 and VV22_RS00480 and VV22_RS00495

3. zinc transport via ABC system, EC 3.A.1.15.-, 7.2.2.s
   H2O [cytosol] + ATP [cytosol] + Zn2+ [extracellular space] => ADP [cytosol] + Phosphate [cytosol] + Zn2+ [cytosol] + H+ [cytosol]
   Genes: VV22_RS01910

4. ATP phosphohydrolase (ferric-ion-transporting), EC 3.6.3.30, 7.2.2.e
   H2O [cytosol] + ATP [cytosol] + fe3 [extracellular space] => ADP [cytosol] + Phosphate [cytosol] + H+ [cytosol] + fe3 [cytosol]

5. Mercury (Hg+2) ABC transporter
   H2O [cytosol] + ATP [cytosol] + Hg2+ [cytosol] => ADP [cytosol] + Phosphate [cytosol] + H+ [cytosol] + Hg2+ [extracellular space]
   Genes: VV22_RS04200 and VV22_RS01150 and VV22_RS02860 and VV22_RS01745 and VV22_RS04330

6. Hydrogen sulfide oxidation
   Sulfate + H+ => 2 O2 + H2S  (cytosol)

Genes: VV22_RS04200, VV22_RS01150, VV22_RS02860, VV22_RS01745, VV22_RS04330, VV22_RS00485, VV22_RS00490, VV22_RS00480, VV22_RS00495, VV22_RS01910

Subsystem: Inorganic Ion Transport and Metabolism